Shewanella_baltica_S32_bc27_testmultiplegenomes (TheMEMOLab/SalmonMicrobialGenomeAtlas_SMGA): Terpenoid backbone biosynthesis
Organism: Shewanella baltica
13 reactions and 8 genes.

1. 1-deoxy-D-xylulose 5-phosphate synthase (DXPS), EC 2.2.1.7
   Glyceraldehyde 3-phosphate + H+ + Pyruvate => CO2 + 1-deoxy-D-xylulose 5-phosphate  (cytosol)
   Genes: Shewanella_baltica_S32_bc27__testmultiplegenomes.RAST.CDS.3213

2. 1-deoxy-D-xylulose reductoisomerase, reversible (DXPRIr)
   1-deoxy-D-xylulose 5-phosphate + H+ + NADPH <=> 2-C-methyl-D-erythritol 4-phosphate + NADP+  (cytosol)
   Genes: Shewanella_baltica_S32_bc27__testmultiplegenomes.RAST.CDS.1477

3. 2-C-methyl-D-erythritol 4-phosphate cytidylyltransferase (MEPCT), EC 2.7.7.60
   2-C-methyl-D-erythritol 4-phosphate + CTP + H+ => 4-(cytidine 5-diphospho)-2-C-methyl-D-erythritol + Diphosphate  (cytosol)
   Genes: Shewanella_baltica_S32_bc27__testmultiplegenomes.RAST.CDS.3319

4. 4-(cytidine 5-diphospho)-2-C-methyl-D-erythritol kinase (CDPMEK), EC 2.7.1.148
   4-(cytidine 5-diphospho)-2-C-methyl-D-erythritol + ATP => 2-phospho-4-(cytidine 5-diphospho)-2-C-methyl-D-erythritol + ADP + H+  (cytosol)
   Genes: Shewanella_baltica_S32_bc27__testmultiplegenomes.RAST.CDS.3729

5. 2-C-methyl-D-erythritol 2,4-cyclodiphosphate synthase (MECDPS), EC 4.6.1.12
   2-phospho-4-(cytidine 5-diphospho)-2-C-methyl-D-erythritol => 2-C-methyl-D-erythritol 2,4-cyclodiphosphate + CMP  (cytosol)
   Genes: Shewanella_baltica_S32_bc27__testmultiplegenomes.RAST.CDS.3318

6. (E)-4-hydroxy-3-methylbut-2-en-1-yl-diphosphate:oxidized ferredoxin oxidoreductase (hydrating) (MECDPDH3)
   2-C-methyl-D-erythritol 2,4-cyclodiphosphate + 2 Reduced ferredoxin + 2 H+ => 2 Oxidized ferredoxin + 1-hydroxy-2-methyl-2-(E)-butenyl 4-diphosphate + H2O  (cytosol)

7. 1-hydroxy-2-methyl-2-(E)-butenyl 4-diphosphate reductase (dmpp) (DMPPS), EC 1.17.1.2
   1-hydroxy-2-methyl-2-(E)-butenyl 4-diphosphate + H+ + NADH => Dimethylallyl diphosphate + H2O + NAD+  (cytosol)
   Genes: Shewanella_baltica_S32_bc27__testmultiplegenomes.RAST.CDS.1126

8. isopentenyl-diphosphateNAD(P)+ oxidoreductase (IPDPS2)
   1-hydroxy-2-methyl-2-(E)-butenyl 4-diphosphate + H+ + NADPH => H2O + Isopentenyl diphosphate + NADP+  (cytosol)
   Genes: Shewanella_baltica_S32_bc27__testmultiplegenomes.RAST.CDS.1126

9. geranylgeranyltranstransferase (GGTT), EC 2.5.1.81
   2-trans,6-trans,10-trans-geranylgeranyl diphosphate(3-) + Isopentenyl diphosphate => all-trans-Pentaprenyl diphosphate + Diphosphate  (cytosol)
   Genes: Shewanella_baltica_S32_bc27__testmultiplegenomes.RAST.CDS.1029

10. trans-pentaprenyltranstransferase (PPTT), EC 2.5.1.-
   Isopentenyl diphosphate + all-trans-Pentaprenyl diphosphate => all-trans-Hexaprenyl diphosphate + Diphosphate  (cytosol)
   Genes: Shewanella_baltica_S32_bc27__testmultiplegenomes.RAST.CDS.1029

11. trans-hexaprenyltranstransferase (HEXTT), EC 2.5.1.-
   all-trans-Hexaprenyl diphosphate + Isopentenyl diphosphate => all-trans-Heptaprenyl diphosphate + Diphosphate  (cytosol)
   Genes: Shewanella_baltica_S32_bc27__testmultiplegenomes.RAST.CDS.1029

12. di-trans,poly-cis-Decaprenyl-diphosphate:isopentenyl-diphosphate (IPDPUPT)
   7 Isopentenyl diphosphate + trans,trans,cis-Geranylgeranyl diphosphate => 7 Diphosphate + Undecaprenyl diphosphate  (cytosol)

13. solanesyl-diphosphate:4-hydroxybenzoate nonaprenyltransferase (SDPNPT)
   4-hydroxybenzoate + all-trans-Nonaprenyl diphosphate; solanesyl diphosphate <=> Nonaprenyl-4-hydroxybenzoate + Diphosphate  (cytosol)
   Genes: Shewanella_baltica_S32_bc27__testmultiplegenomes.RAST.CDS.475

Genes: Shewanella_baltica_S32_bc27__testmultiplegenomes.RAST.CDS.3729, Shewanella_baltica_S32_bc27__testmultiplegenomes.RAST.CDS.1126, Shewanella_baltica_S32_bc27__testmultiplegenomes.RAST.CDS.1477, Shewanella_baltica_S32_bc27__testmultiplegenomes.RAST.CDS.3213, Shewanella_baltica_S32_bc27__testmultiplegenomes.RAST.CDS.1029, Shewanella_baltica_S32_bc27__testmultiplegenomes.RAST.CDS.3318, Shewanella_baltica_S32_bc27__testmultiplegenomes.RAST.CDS.3319, Shewanella_baltica_S32_bc27__testmultiplegenomes.RAST.CDS.475